# Base excision repair - Burkholderia cenocepacia DWS 37E-2
KEGG pathway bcew03410
Organism: Burkholderia cenocepacia DWS 37E-2 (Prokaryotes > Bacteria > Betaproteobacteria > Burkholderia)
Projected from a reference pathway through KEGG orthologs, so not all of it need apply to this organism.
Only part of this genome's gene assignments is listed here.
Class: Genetic Information Processing > Replication and repair

Base excision repair (BER) is the predominant DNA damage repair pathway for the processing of small base lesions, derived from oxidation and alkylation damages. BER is normally defined as DNA repair initiated by lesion-specific DNA glycosylases and completed by either of the two sub-pathways: short-patch BER where only one nucleotide is replaced and long-patch BER where 2-13 nucleotides are replaced. Each sub-pathway of BER relies on the formation of protein complexes that assemble at the site of the DNA lesion and facilitate repair in a coordinated fashion. This process of complex formation appears to provide an increase in specificity and efficiency to the BER pathway, thereby facilitating the maintenance of genome integrity by preventing the accumulation of highly toxic repair intermediates.

Genes
xth (DM40_2785): exodeoxyribonuclease III [K01142; EC 3.1.11.2]
xth (DM40_706): exodeoxyribonuclease III [K01142; EC 3.1.11.2]
DM40_948: methyladenine glycosylase family protein [K01246; EC 3.2.2.20]
DM40_2717: hhH-GPD superbase excision DNA repair family protein [K01247; EC 3.2.2.21]
DM40_746: hypothetical protein [K01247; EC 3.2.2.21]
ligA (DM40_2661): DNA ligase, NAD-dependent [K01972; EC 6.5.1.2]
polA (DM40_3881): DNA polymerase I [K02335; EC 2.7.7.7]
mutY (DM40_398): A\/G-specific adenine glycosylase [K03575; EC 3.2.2.31]
ung (DM40_1231): uracil-DNA glycosylase [K03648; EC 3.2.2.27]
recJ (DM40_2756): single-stranded-DNA-specific exonuclease [K07462; EC 3.1.-.-]
mutM (DM40_399): formamidopyrimidine-DNA glycosylase [K10563; EC 3.2.2.23, 4.2.99.18]
nth (DM40_2984): endonuclease III [K10773; EC 3.2.2.-, 4.2.99.18]
DM40_2679: uracil-DNA glycosylase, 4 family protein [K21929; EC 3.2.2.27]
DM40_5206: uracil-DNA glycosylase, 4 family protein [K21929; EC 3.2.2.27]
